One subsystem of Pseudomonas_aeruginosa_PAO1_SEED_model (cdanielmachado/carveme_paper), a genome-scale metabolic model of Pseudomonas aeruginosa PAO1: 7 reactions and 5 genes.
The model file names no subsystems; reactions are grouped by the subsystem or pathway that their identifiers have in BiGG, VMH, KEGG or MetaCyc, so a group may be only a fragment of its pathway.

1. UDP N acetylmuramoyl L alanyl D glutamate L lysine gamma ligase ADP forming, EC 6.3.2.7
   ATP + L-Lysine + UDP-N-acetylmuramoyl-L-alanyl-D-glutamate <-> ADP + Phosphate + H+ + UDP-N-acetylmuramoyl-L-alanyl-D-glutamyl-L-lysine  (cytosol_0)
   Genes: PA5228 or PA5228

2. Undecaprenyl-diphosphate phosphohydrolase, EC 3.6.1.27
   H2O + Bactoprenyl diphosphate -> Phosphate + 2 H+ + Undecaprenylphosphate  (cytosol_0)
   Genes: bacA or bacA

3. UDPMurAcoyl L Ala D gamma Glu L Lys D Ala D Ala undecaprenyl phosphate phospho N acetylmuramoyl pentapeptide transferase, EC 2.7.8.13
   Undecaprenylphosphate + UDPMurAc(oyl-L-Ala-D-gamma-Glu-L-Lys-D-Ala-D-Ala) <-> UMP + MurAc(oyl-L-Ala-D-gamma-Glu-L-Lys-D-Ala-D-Ala)-diphospho- undecaprenol  (cytosol_0)
   Genes: mraY or mraY

4. UDP N acetylmuramoyl L alanyl gamma D glutamyl meso 2 6 diaminopimeloyl D alanyl D alanine undecaprenyl phosphate phospho N acetylmuramoyl pentapeptide transferase, EC 2.7.8.13
   Undecaprenylphosphate + UDP-N-acetylmuramoyl-L-alanyl-D-glutamyl-6-carboxy-L-lysyl-D-alanyl- D-alanine <-> UMP + Undecaprenyl-diphospho-N-acetylmuramoyl-L-alanyl-D-glutamyl-meso-2-6-diaminopimeloyl-D-alanyl-D-alanine  (cytosol_0)
   Genes: mraY or mraY

5. UDP N acetyl D glucosamine undecaprenyl diphospho N acetylmuramoyl L alanyl gamma D glutamyl meso 2 6 diaminopimeloyl D alanyl D alanine 4 beta N acetylglucosaminlytransferase, EC 2.4.1.227
   UDP-N-acetylglucosamine + Undecaprenyl-diphospho-N-acetylmuramoyl-L-alanyl-D-glutamyl-meso-2-6-diaminopimeloyl-D-alanyl-D-alanine <-> UDP + Undecaprenyl-diphospho-N-acetylmuramoyl--N-acetylglucosamine-L-ala-D-glu-meso-2-6-diaminopimeloyl-D-ala-D-ala  (cytosol_0)
   Genes: murG

6. UDP N acetyl D glucosamine N acetyl alpha D muramyloyl L Ala gamma D Glu L Lys D Ala D Ala diphosphoundecaprenol 4 beta N acetylglucosaminlytransferase, EC 2.4.1.227
   UDP-N-acetylglucosamine + MurAc(oyl-L-Ala-D-gamma-Glu-L-Lys-D-Ala-D-Ala)-diphospho- undecaprenol <-> UDP + Undecaprenyl-diphospho-N-acetylmuramoyl-(N-acetylglucosamine)-L-alanyl-gamma-D-glutamyl-L-lysyl-D-alanyl-D-alanine  (cytosol_0)
   Genes: murG

7. Undecaprenyl diphospho N acetylmuramoyl N acetylglucosamine L alanyl gamma D glutamyl L lysyl D alanyl D alanine ammonia ligase ADP forming, EC 6.3.5.-
   ATP + NH3 + Undecaprenyl-diphospho-N-acetylmuramoyl-(N-acetylglucosamine)-L-alanyl-gamma-D-glutamyl-L-lysyl-D-alanyl-D-alanine -> ADP + Phosphate + H+ + Undecaprenyl-diphospho-N-acetylmuramoyl-(N-acetylglucosamine)-L-alanyl-D-isoglutaminyl-L-lysyl-D-alanyl-D-alanine  (cytosol_0)
   Genes: glnA

Genes: murG, mraY, PA5228, glnA, bacA

Subsystem: Peptidoglycan biosynthesis